A KEGG organism pathway
Organism: Alteromonas sp. D210916BOD_24 (Prokaryotes > Bacteria > other Gammaproteobacteria > Alteromonas)
The steps and any description are KEGG's general ones. This genome's genes are matched to them by orthology.
Only part of this genome's gene assignments is listed here.

Reactions
  Nitrite => Ammonia. Ammonia + 3 NAD+ + 2 H2O <=> Nitrite + 3 NADH + 3 H+ (R00787, EC 1.7.1.15). Catalysed by nitrite reductase (NADH) small subunit: nirD (D210916_03180).
  Ammonia => L-Glutamine. ATP + L-Glutamate + Ammonia <=> ADP + Orthophosphate + L-Glutamine (R00253, EC 6.3.1.2). Catalysed by glutamine synthetase: glnA (D210916_25280).
  L-Glutamate <=> Ammonia. L-Glutamate + NADP+ + H2O <=> 2-Oxoglutarate + Ammonia + NADPH + H+ (R00248, EC 1.4.1.13). Catalysed by glutamate synthase (NADPH) large chain: gltB (D210916_24730).
  L-Glutamine => L-Glutamate. 2 L-Glutamate + NADP+ <=> L-Glutamine + 2-Oxoglutarate + NADPH + H+ (R00114, EC 1.4.1.13). Catalysed by glutamate synthase (NADPH) large chain: gltB.
  HCO3- + Cyanate => Carbamate. Cyanate + H+ + HCO3- <=> CO2 + Carbamate (R03546, EC 4.2.1.104). Catalysed by cyanate lyase: cynS (D210916_18780).

Other genes on the map
  D210916_03250: CmpA/NrtA family ABC transporter substrate-binding protein [K15576]

This pathway is Nitrogen metabolism - Alteromonas sp. D210916BOD_24.
KEGG pathway altd00910
Class: Metabolism > Energy metabolism
